Lipopolysaccharide biosynthesis in Spirosoma linguale DSM 74
Subsystem of AGORA 1.03 Spirosoma linguale DSM 74, a genome-scale metabolic model of Spirosoma linguale DSM 74. It holds 30 reactions and 23 genes.

- D-Arabinose 5-phosphate + Water + Phosphoenolpyruvate <-> 3-Deoxy-D-manno-octulosonate 8-phosphate + hydrogenphosphate in the cytosol. 3-deoxy-D-manno-octulosonic-acid 8-phosphate synthease, reversible, encoded by g.1845.peg.2856.
- Water + 3-Deoxy-D-manno-octulosonate 8-phosphate -> 3-Deoxy-D-manno-2-octulosonate + hydrogenphosphate in the cytosol. 3-deoxy-manno-octulosonate-8-phosphatase (EC 3.1.3.45), encoded by g.1845.peg.2200 or g.1845.peg.5258.
- CTP + 3-Deoxy-D-manno-2-octulosonate -> CMP-3-deoxy-D-manno-octulosonate + Diphosphate in the cytosol. 3-deoxy-manno-octulosonate cytidylyltransferase (EC 2.7.7.38), encoded by g.1845.peg.1299 or g.1845.peg.1821.
- CMP-3-deoxy-D-manno-octulosonate + KDO-lipid IV(A) <-> CMP + proton + KDO(2)-lipid IV(A) in the cytosol. 3-deoxy-D-manno-octulosonic acid transferase, encoded by g.1845.peg.5998.
- Dodecanoyl-ACP (n-C12:0ACP) + KDO(2)-lipid IV(A) -> acyl carrier protein + KDO(2)-lipid IV(A) with laurate in the cytosol. Endotoxin Synthesis (lauroyl transferase) (EC 2.3.1.241), encoded by g.1845.peg.51.
- KDO(2)-lipid IV(A) with laurate + Myristoyl-ACP (n-C14:0ACP) -> acyl carrier protein + KDO(2)-lipid (A) in the cytosol. Endotoxin Synthesis (myristoyl transferase) (EC 2.3.1.243), encoded by unknown gene.
- ADP-L-glycero-D-manno-heptose + KDO(2)-lipid (A) -> ADP + proton + heptosyl-kdo2-lipidA in the cytosol. heptosyltransferase I (LPS core synthesis) (EC 2.4), encoded by unknown gene.
- ADP-L-glycero-D-manno-heptose + heptosyl-kdo2-lipidA -> ADP + proton + heptosyl-heptosyl-kdo2-lipidA in the cytosol. heptosyltransferase II (LPS core synthesis) (EC 2), encoded by g.1845.peg.2086 or g.1845.peg.2770 or g.1845.peg.2247 or g.1845.peg.1709 or g.1845.peg.5436 or g.1845.peg.2052.
- ATP + heptosyl-heptosyl-kdo2-lipidA -> ADP + proton + phospho-heptosyl-heptosyl-kdo2-lipidA in the cytosol. LPS heptose kinase I (LPS core synthesis), encoded by unknown gene.
- ADP-L-glycero-D-manno-heptose + phospho-heptosyl-heptosyl-kdo2-lipidA -> ADP + proton + heptosyl-phospho-heptosyl-heptosyl-kdo2-lipidA in the cytosol. heptosyltransferase III (LPS core synthesis), encoded by unknown gene.
- ATP + heptosyl-phospho-heptosyl-heptosyl-kdo2-lipidA -> ADP + proton + phospho-heptosyl-phospho-heptosyl-heptosyl-kdo2-lipidA in the cytosol. LPS heptose kinase II (LPS core synthesis), encoded by unknown gene.
- CMP-3-deoxy-D-manno-octulosonate + phospho-heptosyl-phospho-heptosyl-heptosyl-kdo2-lipidA -> CMP + proton + kdo-phospho-heptosyl-phospho-heptosyl-heptosyl-kdo2-lipidA in the cytosol. 3-deoxy-D-manno-octulosonic acid transferase III (LPS core biosynthesis), encoded by unknown gene.
- dTDP-L-rhamnose + kdo-phospho-heptosyl-phospho-heptosyl-heptosyl-kdo2-lipidA -> dTDP + proton + inner core oligosaccharide lipid A (E coli) in the cytosol. rhamnosyltransferase I (LPS core biosynthesis), encoded by unknown gene.
- inner core oligosaccharide lipid A (E coli) + UDPglucose -> glucosyl-inner core oligosaccharide lipid A + proton + UDP in the cytosol. glucosyltransferase I (LPS core synthesis), encoded by unknown gene.
- glucosyl-inner core oligosaccharide lipid A + UDPglucose -> galactosyl-glucosyl-inner core oligosaccharide lipid A + proton + UDP in the cytosol. galactosyltransferase I (LPS core synthesis), encoded by unknown gene.
- galactosyl-glucosyl-inner core oligosaccharide lipid A + UDPglucose -> glucosyl-galactosyl-glucosyl-inner core oligosaccharide lipid A + proton + UDP in the cytosol. glucosyltransferase II (LPS core synthesis), encoded by unknown gene.
- glucosyl-galactosyl-glucosyl-inner core oligosaccharide lipid A + UDPglucose -> glucosyl-glucosyl-galactosyl-glucosyl-inner core oligosaccharide lipid A + proton + UDP in the cytosol. glucosyltransferase III (LPS core synthesis), encoded by unknown gene.
- ADP-L-glycero-D-manno-heptose + glucosyl-glucosyl-galactosyl-glucosyl-inner core oligosaccharide lipid A -> ADP + core oligosaccharide lipid A + proton in the cytosol. heptosyltransferase IV (LPS core synthesis) (EC 2.4.1.56), encoded by unknown gene.
- CMP-3-deoxy-D-manno-octulosonate + 2,3,23-Tetrakis(beta-hydroxymyristoyl)-D-glucosaminyl-1,6-beta-D-glucosamine 1,4-bisphosphate -> CMP + proton + KDO-lipid IV(A) in the cytosol. 3-deoxy-D-manno-octulosonic acid transferase (EC 2.4.99.12), encoded by g.1845.peg.5998.
- Sedoheptulose 7-phosphate <-> D-Glycero-D-manno-heptose 7-phosphate in the cytosol. sedoheptulose 7-phosphate isomerase (reversible), encoded by unknown gene.
- ATP + D-Glycero-D-manno-heptose 7-phosphate -> ADP + D-Glycero-D-manno-heptose 1,7-bisphosphate + proton in the cytosol. D-glycero-D-manno-heptose 7-phosphate kinase, encoded by unknown gene.
- D-Glycero-D-manno-heptose 1,7-bisphosphate + Water -> D-Glycero-D-manno-heptose 1-phosphate + hydrogenphosphate in the cytosol. D-glycero-D-manno-heptose 1,7-bisphosphate phosphatase, encoded by g.1845.peg.5793 or g.1845.peg.2680.
- ATP + D-Glycero-D-manno-heptose 1-phosphate + proton -> ADP-D-glycero-D-manno-heptose + Diphosphate in the cytosol. D-glycero-D-manno-hepose 1-phosphate adenyltransferase (EC 2.7.7.70), encoded by unknown gene.
- ADP-D-glycero-D-manno-heptose -> ADP-L-glycero-D-manno-heptose in the cytosol. ADP-D-glycero-D-manno-heptose epimerase (EC 5.1.3.20), encoded by g.1845.peg.2374.
- dTDP-4-dehydro-6-deoxy-L-mannose(2-) + proton + Nicotinamide adenine dinucleotide phosphate - reduced <-> dTDP-L-rhamnose + Nicotinamide adenine dinucleotide phosphate in the cytosol. dTDP-4-dehydrorhamnose reductase, reversible, encoded by (g.1845.peg.3273 or g.1845.peg.4131 or g.1845.peg.4939) or (g.1845.peg.4939 or g.1845.peg.3273 or g.1845.peg.4131).
- Water + UDP-3-O-(3-hydroxytetradecanoyl)-N-acetylglucosamine -> acetate + UDP-3-O-(3-hydroxytetradecanoyl)-D-glucosamine in the cytosol. UDP-3-O-acetylglucosamine deacetylase (EC 3.5.1.108), encoded by unknown gene.
- (R)-3-Hydroxytetradecanoyl-[acyl-carrier protein] + UDP-3-O-(3-hydroxytetradecanoyl)-D-glucosamine -> acyl carrier protein + proton + UDP-2,3-bis(3-hydroxytetradecanoyl)glucosamine in the cytosol. UDP-3-O-(3-hydroxymyristoyl)glucosamine acyltransferase (EC 2.3.1.191), encoded by g.1845.peg.6608.
- 2,3-Bis(3-hydroxytetradecanoyl)-beta-D-glucosaminyl 1-phosphate + UDP-2,3-bis(3-hydroxytetradecanoyl)glucosamine -> proton + Lipid A Disaccharide + UDP in the cytosol. Lipid A disaccaride synthase (EC 2.4.1.182), encoded by g.1845.peg.2638.
- ATP + Lipid A Disaccharide -> ADP + proton + 2,3,23-Tetrakis(beta-hydroxymyristoyl)-D-glucosaminyl-1,6-beta-D-glucosamine 1,4-bisphosphate in the cytosol. Tetraacyldisaccharide 4kinase (EC 2.7.1.130), encoded by g.1845.peg.1075.
- Water + UDP-2,3-bis(3-hydroxytetradecanoyl)glucosamine -> 2 proton + 2,3-Bis(3-hydroxytetradecanoyl)-beta-D-glucosaminyl 1-phosphate + UMP in the cytosol. UDP-sugar hydrolase (EC 3.6.1.54), encoded by g.1845.peg.1130.